A KEGG organism pathway
Organism: Paenibacillus sp. S02 (Prokaryotes > Bacteria > Bacilli > Paenibacillus)
The steps and any description are KEGG's general ones. This genome's genes are matched to them by orthology.
Only part of this genome's gene assignments is listed here.

## Genes
csxA (KAI36_01910): beta-mannosidase [K01192; EC 3.2.1.25]
KAI36_00945: Glycosyl hydrolase family 30 TIM-barrel domain protein [K01201; EC 3.2.1.45]

The pathway described above: Lysosome - Paenibacillus sp. S02
KEGG pathway pasz04142
Class: Cellular Processes > Transport and catabolism

Lysosomes are membrane-delimited organelles in animal cells serving as the cell's main digestive compartment to which all sorts of macromolecules are delivered for degradation. They contain more than 40 hydrolases in an acidic environment (pH of about 5). After synthesis in the ER, lysosomal enzymes are decorated with mannose-6-phosphate residues, which are recognized by mannose-6-phosphate receptors in the trans-Golgi network. They are packaged into clathrin-coated vesicles and are transported to late endosomes. Substances for digestion are acquired by the lysosomes via a series of processes including endocytosis, phagocytosis, and autophagy.
